De Novo Triacylglycerol Biosynthesis TG(a-25:0/17:0/i-24:0) (SMP0110783, PW111826)

Organism: Bos taurus
Category: Metabolic

Description:
A triglyceride (TG, triacylglycerol, TAG, or triacylglyceride) is an ester derived from glycerol and three fatty acids. Triglycerides are the main constituents of body fat in humans and other animals, as well as vegetable fat. They are also present in the blood to enable the bidirectional transference of adipose fat and blood glucose from the liver, and are a major component of human skin oils (Wikipedia). De novo biosynthesis of triglycerides is also known as the phosphatidic acid pathway, and it is mainly associated with the liver and adipose tissue. All membrane-localized enzymes are coloured dark green in the image. First, dihydroxyacetone phosphate (or glycerone phosphate) from glycolysis is used by the cytosolic enzyme glycerol-3-phosphate dehydrogenase [NAD(+)] to synthesize sn-glycerol 3-phosphate. Second, the mitochondrial outer membrane enzyme glycerol-3-phosphate acyltransferase esterifies an acyl-group to the sn-1 position of sn-glycerol 3-phosphate to form 1-acyl-sn-glycerol 3-phosphate (lysophosphatidic acid or LPA). The next three steps are localized to the endoplasmic reticulum membrane. The enzyme 1-acyl-sn-glycerol-3-phosphate acyltransferase converts LPA into phosphatidic acid (1,2-diacyl-sn-glycerol 3-phosphate) by esterifying an acyl-group to the sn-2 position of the glycerol backbone. Next, magnesium-dependent phosphatidate phosphatase catalyzes the conversion of phosphatidic acid into diacylglycerol. Last, the enzyme diacylglycerol O-acyltransferase synthesizes triacylglycerol from diacylglycerol and a fatty acyl-CoA.

Proteins:
Glycerol-3-phosphate dehydrogenase [NAD(+)], cytoplasmic (GPD1, Q5EA88); Dihydroxyacetone phosphate acyltransferase (GNPAT, A4IF87); Lipin 1 (LPIN1, E1BPE8); Diacylglycerol O-acyltransferase 1 (DGAT1, Q8MK44); 1-acyl-sn-glycerol-3-phosphate acyltransferase alpha (AGPAT1, Q95JH2)

Metabolites:
Anteisopentacosanoyl-CoA; Coenzyme A; DG(a-25:0/17:0/0:0); Dihydroxyacetone phosphate; Glycerol 3-phosphate; Heptadecanoyl-CoA; Hydrogen Ion; Isotetracosanoyl-CoA; LPA(a-25:0/0:0); NAD; NADH; PA(a-25:0/17:0); Phosphate; TG(a-25:0/17:0/i-24:0); Water

Reactions:
1. NADH + Dihydroxyacetone phosphate + Hydrogen Ion => NAD + Glycerol 3-phosphate; enzyme: Glycerol-3-phosphate dehydrogenase [NAD(+)], cytoplasmic (GPD1)
2. Anteisopentacosanoyl-CoA + Glycerol 3-phosphate => Coenzyme A + LPA(a-25:0/0:0); enzyme: Dihydroxyacetone phosphate acyltransferase (GNPAT)
3. Transport: LPA(a-25:0/0:0) [Mitochondrial Outer Membrane] => LPA(a-25:0/0:0) [Endoplasmic Reticulum Membrane]
4. LPA(a-25:0/0:0) + Heptadecanoyl-CoA => Coenzyme A + PA(a-25:0/17:0); enzyme: 1-acyl-sn-glycerol-3-phosphate acyltransferase alpha (AGPAT1)
5. Water + PA(a-25:0/17:0) => DG(a-25:0/17:0/0:0) + Phosphate; enzyme: Lipin 1 (LPIN1)
6. DG(a-25:0/17:0/0:0) + Isotetracosanoyl-CoA => Coenzyme A + TG(a-25:0/17:0/i-24:0); enzyme: Diacylglycerol O-acyltransferase 1 (DGAT1)

Linked pathways:
Glycolysis via Dihydroxyacetone phosphate